SRR9220508.asm1 (Gibbons-Lab/2021_microbiome_course_data): Lysine metabolism
Organism: an organism or community that the file does not name
11 reactions and 11 genes.
The model file names no subsystems; reactions are grouped by the subsystem or pathway that their identifiers have in BiGG, VMH, KEGG or MetaCyc, so a group may be only a fragment of its pathway.

reaction | equation | compartment | EC | gene rule | PMID
5-aminopentanoate:2-oxoglutarate aminotransferase | 5-Aminopentanoate + 2-Oxoglutarate ⇌ L-Glutamate + 5-Oxopentanoate | cytosol | 2.6.1.48 | k141_80_506 | -
Glutarate-semialdehyde:NAD+ oxidoreductase | H2O + NAD+ + 5-Oxopentanoate ⇌ Glutarate + 2 H+ + NADH | cytosol | 1.2.1.20 | k141_71_22 or k141_80_507 | -
Glutaryl-CoA synthetase | ATP + CoA + Glutarate → ADP + Glutaryl-CoA mitochondria + Phosphate | cytosol | 6.2.1.6 | k141_86_126 | -
Glutaryl CoAdihydrolipoamide S succinyltransferase | S-Glutaryldihydrolipoamide + CoA ⇌ Dihydrolipoamide + Glutaryl-CoA mitochondria | cytosol | 2.3.1.61 | k141_86_123 or k141_86_124 | -
Glutaryl-CoA dehydrogenase (citosol) | FAD + Glutaryl-CoA mitochondria + H+ → Crotonoyl-CoA + CO2 + FADH2 | cytosol | 1.3.8.6, 1.3.99.7 | k141_153_32 | -
Glutarate hydroxylase | 2-Oxoglutarate + Glutarate + O2 → (S)-2-Hydroxyglutarate + CO2 + Succinate | cytosol | - | k141_80_509 | -
Lysine racemase | L-Lysine ⇌ D-Lysine | cytosol | 5.1.1.5, 5.1.1.9 | k141_76_47 | -
D Amino acid dehydrogenase | FAD + H2O + D-Lysine → 6-Amino-2-oxohexanoate + FADH2 + Ammonium | cytosol | - | k141_78_49 | -
D Lysine2 oxoglutarate aminotransferase | 2-Oxoglutarate + D-Lysine ⇌ 6-Amino-2-oxohexanoate + D-Glutamate | cytosol | - | k141_76_48 | -
D Lysinepyruvate aminotransferase | D-Lysine + Pyruvate ⇌ 6-Amino-2-oxohexanoate + D-Alanine | cytosol | - | k141_76_48 | -
2 Oxoadipatelipoamde 2 oxidoreductase decarboxylating and acceptor succinylating | 2 Oxoadipate + H+ + Lipoamide → S-Glutaryldihydrolipoamide + CO2 | cytosol | 1.2.4.2 | k141_86_124 | -

Genes: k141_80_506, k141_78_49, k141_76_48, k141_86_126, k141_86_123, k141_86_124, k141_80_509, k141_153_32, k141_76_47, k141_71_22, k141_80_507